Cardiolipin Biosynthesis CL(18:0/20:2(11Z,14Z)/16:0/20:3(11Z,14Z,17Z)) (SMP0213003)

Organism: Homo sapiens
Category: Metabolite Pathway / Metabolic

Summary:
Cardiolipin (CL) is an important component of the inner mitochondrial membrane where it constitutes about 20% of the total lipid composition. It is essential for the optimal function of numerous enzymes that are involved in mitochondrial energy metabolism (Wikipedia). Cardiolipin biosynthesis occurs mainly in the mitochondria, but there also exists an alternative synthesis route for CDP-diacylglycerol that takes place in the endoplasmic reticulum. This second route may supplement this pathway. All membrane-localized enzymes are coloured dark green in the image. First, dihydroxyacetone phosphate (or glycerone phosphate) from glycolysis is used by the cytosolic enzyme glycerol-3-phosphate dehydrogenase [NAD(+)] to synthesize sn-glycerol 3-phosphate. Second, the mitochondrial outer membrane enzyme glycerol-3-phosphate acyltransferase esterifies an acyl-group to the sn-1 position of sn-glycerol 3-phosphate to form 1-acyl-sn-glycerol 3-phosphate (lysophosphatidic acid or LPA). Third, the enzyme 1-acyl-sn-glycerol-3-phosphate acyltransferase converts LPA into phosphatidic acid (PA or 1,2-diacyl-sn-glycerol 3-phosphate) by esterifying an acyl-group to the sn-2 position of the glycerol backbone. PA is then transferred to the inner mitochondrial membrane to continue cardiolipin synthesis. Fourth, magnesium-dependent phosphatidate cytidylyltransferase catalyzes the conversion of PA into CDP-diacylglycerol. Fifth, CDP-diacylglycerol--glycerol-3-phosphate 3-phosphatidyltransferase synthesizes phosphatidylglycerophosphate (PGP). Sixth, phosphatidylglycerophosphatase and protein-tyrosine phosphatase dephosphorylates PGP to form phosphatidylglycerol (PG). Last, cardiolipin synthase catalyzes the synthesis of cardiolipin by transferring a phosphatidyl group from a second CDP-diacylglycerol to PG. It requires a divalent metal cation cofactor.

Reactions among these elements:
1. Dihydroxyacetone phosphate + NADH => Glycerol 3-phosphate + NAD; enzyme: Glycerol-3-phosphate dehydrogenase [NAD(+)], cytoplasmic (GPD1)
2. LysoPA(18:0/0:0) + Eicosadienoyl-CoA => Coenzyme A + PA(18:0/20:2(11Z,14Z)); enzyme: 1-Acyl-sn-glycerol-3-phosphate acyltransferase epsilon

Proteins:
Glycerol-3-phosphate dehydrogenase [NAD(+)], cytoplasmic (GPD1, P21695); 1-Acyl-sn-glycerol-3-phosphate acyltransferase epsilon (AGPAT5, Q9NUQ2); Phosphatidate cytidylyltransferase 2 (CDS2, O95674); CDP-diacylglycerol--glycerol-3-phosphate 3-phosphatidyltransferase, mitochondrial (PGS1, Q32NB8); Phosphatidylglycerophosphatase and protein-tyrosine phosphatase 1 (PTPMT1, Q8WUK0); Cardiolipin synthase (CRLS1, Q9UJA2); Glycerol-3-phosphate acyltransferase

Genes in the diagram:
GPAM

Metabolites:
Coenzyme A; Cytidine monophosphate; Cytidine triphosphate; Dihydroxyacetone phosphate; Eicosadienoyl-CoA; Glycerol 3-phosphate; Heptadecanoyl-CoA; Hydrogen Ion; LysoPA(18:0/0:0); NAD; NADH; PA(18:0/20:2(11Z,14Z)); PG(16:0/16:0); Phosphate; Pyrophosphate; Water

References:
PMID 16678169, PMID 21173190, PMID 22409430, PMID 18238778, PMID 16460752, PMID 24549054, PMID 7772607, PMID 14702039, PMID 17974005